762948.4 (emmamglass/ProbioticsAndWomensHealth): Fatty acid biosynthesis
Organism: Rothia dentocariosa ATCC 17931
25 reactions and 15 genes.
The model file names no subsystems; reactions are grouped by the subsystem or pathway that their identifiers have in BiGG, VMH, KEGG or MetaCyc, so a group may be only a fragment of its pathway.
The model names genes by KEGG entries, such as pmw:B2K_06630. These are probably homologs, not this organism's own genes.

- R-3-hydroxypalmitoyl-acyl-carrierprotein- + NADP + 2 H+ <=> 3-oxohexadecanoyl-acp + NADPH in the cytosol. (3R)-3-Hydroxypalmitoyl-[acyl-carrier-protein]:NADP+ oxidoreductase (EC 1.1.1.100, 2.3.1.85, 2.3.1.86), encoded by pmw:B2K_06630 or rdn:HMPREF0733_11908 or rdn:HMPREF0733_10610 or rdn:HMPREF0733_11907 or ppol:X809_40415.
- Myristoyl-ACP + Malonyl-acyl-carrierprotein- <=> CO2 + 3-oxohexadecanoyl-acp + ACP in the cytosol. 3-oxoacyl-[acyl-carrier-protein] synthase (EC 2.3.1.179, 2.3.1.180, 2.3.1.41), encoded by fjo:Fjoh_4313 or rdn:HMPREF0733_10608 or rdn:HMPREF0733_11811.
- Butyryl-ACP + Malonyl-acyl-carrierprotein- <=> CO2 + 3-Oxohexanoyl-[acp] + ACP in the cytosol. 3-oxo-hexanoyl-[acyl-carrier protein] synthase (EC 2.3.1.179, 2.3.1.180, 2.3.1.41), encoded by fjo:Fjoh_4313 or rdn:HMPREF0733_10608 or rdn:HMPREF0733_11811.
- D-3-Hydroxyhexanoyl-[acp] + NADP <=> 3-Oxohexanoyl-[acp] + NADPH in the cytosol. 3-Hydroxyhexanoyl-[Acyl-Carrier Protein] Reductase (EC 1.1.1.100, 2.3.1.85, 2.3.1.86), encoded by pmw:B2K_06630 or rdn:HMPREF0733_11908 or rdn:HMPREF0733_10610 or rdn:HMPREF0733_11907 or ppol:X809_40415.
- Octanoyl-ACP + Malonyl-acyl-carrierprotein- <=> CO2 + 3-oxodecanoyl-acp + ACP in the cytosol. 3-oxo-decanoyl-[acyl-carrier protein] synthase (EC 2.3.1.179, 2.3.1.180, 2.3.1.41), encoded by fjo:Fjoh_4313 or rdn:HMPREF0733_10608 or rdn:HMPREF0733_11811.
- (R)-3-Hydroxydecanoyl-[acyl-carrier protein] + NADP <=> 3-oxodecanoyl-acp + NADPH + H+ in the cytosol. (3R)-3-Hydroxydecanoyl-[acyl-carrier-protein]:NADP+ oxidoreductase (EC 1.1.1.100, 2.3.1.85, 2.3.1.86), encoded by pmw:B2K_06630 or rdn:HMPREF0733_11908 or rdn:HMPREF0733_10610 or rdn:HMPREF0733_11907 or ppol:X809_40415.
- Dodecanoyl-ACP + Malonyl-acyl-carrierprotein- <=> CO2 + 3-oxotetradecanoyl-acp + ACP in the cytosol. Beta-Ketoacyl-Acp Synthetase (EC 2.3.1.179, 2.3.1.180, 2.3.1.41), encoded by fjo:Fjoh_4313 or rdn:HMPREF0733_10608 or rdn:HMPREF0733_11811.
- HMA + NADP <=> 3-oxotetradecanoyl-acp + NADPH in the cytosol. 3-Oxo-Meristoyl-[Acyl-Carrier Protein] Reductase (EC 1.1.1.100, 2.3.1.85, 2.3.1.86), encoded by pmw:B2K_06630 or rdn:HMPREF0733_11908 or rdn:HMPREF0733_10610 or rdn:HMPREF0733_11907 or ppol:X809_40415.
- Hexanoyl-ACP + H+ + Malonyl-acyl-carrierprotein- <=> CO2 + 3-oxooctanoyl-acp + ACP in the cytosol. 3-oxo-octanoyl-[acyl-carrier protein] synthase (EC 2.3.1.179, 2.3.1.180, 2.3.1.41), encoded by fjo:Fjoh_4313 or rdn:HMPREF0733_10608 or rdn:HMPREF0733_11811.
- (R)-3-Hydroxyoctanoyl-[acyl-carrier protein] + NADP <=> 3-oxooctanoyl-acp + NADPH + H+ in the cytosol. (3R)-3-Hydroxyoctanoyl-[acyl-carrier-protein]:NADP+ oxidoreductase (EC 1.1.1.100, 2.3.1.85, 2.3.1.86), encoded by pmw:B2K_06630 or rdn:HMPREF0733_11908 or rdn:HMPREF0733_10610 or rdn:HMPREF0733_11907 or ppol:X809_40415.
- Acetyl-ACP + Malonyl-acyl-carrierprotein- <=> CO2 + Acetoacetyl-ACP + ACP in the cytosol. Acetoacetyl-[Acyl-Carrier Protein] Synthase (EC 2.3.1.179, 2.3.1.180, 2.3.1.41), encoded by fjo:Fjoh_4313 or rdn:HMPREF0733_10608 or rdn:HMPREF0733_11811.
- (R)-3-Hydroxybutanoyl-[acyl-carrier protein] + NADP <=> Acetoacetyl-ACP + NADPH in the cytosol. (3R)-3-Hydroxybutanoyl-[acyl-carrier protein]:NADP+ oxidoreductase (EC 1.1.1.100, 2.3.1.85, 2.3.1.86), encoded by pmw:B2K_06630 or rdn:HMPREF0733_11908 or rdn:HMPREF0733_10610 or rdn:HMPREF0733_11907 or ppol:X809_40415.
- Decanoyl-ACP + Malonyl-acyl-carrierprotein- <=> CO2 + 3-oxododecanoyl-acp + ACP in the cytosol. 3-oxo-dodecanoyl-[acyl-carrier protein] synthase (EC 2.3.1.179, 2.3.1.180, 2.3.1.41), encoded by fjo:Fjoh_4313 or rdn:HMPREF0733_10608 or rdn:HMPREF0733_11811.
- D-3-Hydroxydodecanoyl-[acp] + NADP <=> 3-oxododecanoyl-acp + NADPH in the cytosol. 3-Oxo-Dodecanoyl-[Acyl-Carrier Protein] Reductase (EC 1.1.1.100, 2.3.1.85, 2.3.1.86), encoded by pmw:B2K_06630 or rdn:HMPREF0733_11908 or rdn:HMPREF0733_10610 or rdn:HMPREF0733_11907 or ppol:X809_40415.
- hexadecanoyl-acp + H+ + Malonyl-acyl-carrierprotein- <=> 3-Oxostearoyl-[acp] + CO2 + ACP in the cytosol. 3-Oxoacyl-[Acyl-Carrier-Protein] Synthase Homolog (EC 2.3.1.-, 2.3.1.179, 2.3.1.41), encoded by fjo:Fjoh_4313 or rdn:HMPREF0733_10608 or rdn:HMPREF0733_11811.
- H+ + Malonyl-CoA + ACP <=> CoA + Malonyl-acyl-carrierprotein- in the cytosol. FabD (EC 2.3.1.39, 2.3.1.85, 2.3.1.86), encoded by rdn:HMPREF0733_11808.
- Palmitate + ATP + CoA => PPi + AMP + H+ + Palmitoyl-CoA in the cytosol. Acyl-Coenzyme A Ligase (EC 6.2.1.3), encoded by shyd:CJD35_06360 or rdn:HMPREF0733_11612 or rdn:HMPREF0733_10618 or rdn:HMPREF0733_11653.
- (R)-3-Hydroxyoctanoyl-[acyl-carrier protein] <=> (2E)-Octenoyl-[acp] + H2O in the cytosol. Fatty-Acid Synthase (EC 2.3.1.85, 2.3.1.86, 4.2.1.58), encoded by ote:Oter_4016.
- D-3-Hydroxyhexanoyl-[acp] <=> (2E)-Hexenoyl-[acp] + H2O in the cytosol. Fatty-Acid Synthase (EC 2.3.1.85, 2.3.1.86, 4.2.1.58), encoded by ote:Oter_4016.
- (R)-3-Hydroxydecanoyl-[acyl-carrier protein] <=> (2E)-Decenoyl-[acp] + H2O + H+ in the cytosol. Fatty-Acid Synthase (EC 2.3.1.85, 2.3.1.86, 4.2.1.58), encoded by ote:Oter_4016.
- (R)-3-Hydroxybutanoyl-[acyl-carrier protein] <=> But-2-enoyl-[acyl-carrier protein] + H2O in the cytosol. Crotonoyl-[Acyl-Carrier-Protein] Hydratase (EC 4.2.1.58), encoded by ote:Oter_4016.
- D-3-Hydroxydodecanoyl-[acp] <=> (2E)-Dodecenoyl-[acp] + H2O in the cytosol. Fatty-Acid Synthase (EC 2.3.1.85, 2.3.1.86, 4.2.1.58), encoded by ote:Oter_4016.
- HMA <=> (2E)-Tetradecenoyl-[acp] + H2O in the cytosol. Fatty-Acid Synthase (EC 2.3.1.85, 2.3.1.86, 4.2.1.59), encoded by ote:Oter_4016.
- 2 H+ + R-3-hydroxypalmitoyl-acyl-carrierprotein- <=> (2E)-Hexadecenoyl-[acp] + H2O in the cytosol. Fatty-Acid Synthase (EC 2.3.1.85, 2.3.1.86, 4.2.1.61), encoded by ote:Oter_4016.
- ATP + Acetyl-CoA + H2CO3 => ADP + Phosphate + H+ + Malonyl-CoA in the cytosol. ACCOACr (EC 6.4.1.2), encoded by rdn:HMPREF0733_11485.